formate assimilation into 5,10-methylenetetrahydrofolate in an organism or community that the file does not name
Subsystem of R_intestinalis_L182 (cumbof/muODE), a genome-scale metabolic model of an organism or community that the file does not name. It holds 3 reactions and 2 genes.

1. Formate:tetrahydrofolate ligase (ADP-forming), EC 6.3.4.3
   ATP + Formate + Tetrahydrofolate → Phosphate + ADP + 10-Formyltetrahydrofolate  (cytosol)
   Genes: LR027880_1_1938
   KEGG R00943; MetaNetX MNXR99672

2. 5,10-Methenyltetrahydrofolate 5-hydrolase(decyclizing), EC 3.5.4.9
   H2O + 5-10-Methenyltetrahydrofolate ⇌ H+ + 10-Formyltetrahydrofolate  (cytosol)
   Genes: LR027880_1_1075
   KEGG R01655; MetaNetX MNXR101748

3. 5,10-methylenetetrahydrofolate:NADP+ oxidoreductase, EC 1.5.1.5
   NADP + 5-10-Methylenetetrahydrofolate ⇌ NADPH + 5-10-Methenyltetrahydrofolate  (cytosol)
   Genes: LR027880_1_1075
   KEGG R01220; MetaNetX MNXR101749